Glucosinolate biosynthesis in Actinobacillus suis H91-0380
Subsystem of Path2Models BMID000000142809, a genome-scale metabolic model of Actinobacillus suis H91-0380. It holds 3 reactions and 2 genes.
The model assigns no subsystems; reactions are grouped by the KEGG pathway of their KEGG reaction, so a group may be only a fragment of its pathway. Arrows are two-way because the pipeline did not curate directions.

1. L-Valine:2-oxoglutarate aminotransferase, EC 2.6.1.42, 2.6.1.6
   3-methyl-2-oxobutanoate + L-glutamate <-> L-valine zwitterion + 2-oxoglutarate  (intracellular)
   Genes: ASU2_06820 or ASU2_01155

2. L-Isoleucine:2-oxoglutarate aminotransferase, EC 2.6.1.42, 2.6.1.67
   2-oxoglutarate + L-isoleucine zwitterion <-> (S)-3-methyl-2-oxovalerate + L-glutamate  (intracellular)
   Genes: ASU2_06820

3. L-Leucine:2-oxoglutarate aminotransferase, EC 2.6.1.42, 2.6.1.6, 2.6.1.67
   4-methyl-2-oxopentanoate + L-glutamate <-> L-leucine zwitterion + 2-oxoglutarate  (intracellular)
   Genes: ASU2_06820